Lactobacillus plantarum strain RI-162 (Tjmoutinho/Lactobacillus): Terpenoid backbone biosynthesis
Organism: Lactiplantibacillus plantarum
9 reactions and 13 genes.
The model file names no subsystems; reactions are grouped by the subsystem or pathway that their identifiers have in BiGG, VMH, KEGG or MetaCyc, so a group may be only a fragment of its pathway.

- ATP + Mevalonic acid ⇌ ADP + H+ + 5-phosphomevalonate in the cytosol. ATP:(R)-mevalonate 5-phosphotransferase (EC 2.7.1.36), encoded by 1590_._356_._peg_._2611 or (1590_._356_._peg_._142 or 1590_._356_._peg_._2084 or 1590_._356_._peg_._2334).
- ATP + H+ + 5-phosphomevalonate ⇌ ADP + 5-diphosphomevalonate in the cytosol. ATP:(R)-5-phosphomevalonate phosphotransferase (EC 2.7.4.2), encoded by 1590_._356_._peg_._2613.
- ATP + 5-diphosphomevalonate → ADP + Phosphate + CO2 + Isopentenyldiphosphate in the cytosol. ATP:(R)-5-diphosphomevalonate carboxy-lyase (adding ATP; isopentenyl-diphosphate-forming) (EC 4.1.1.33), encoded by 1590_._356_._peg_._2612.
- Isopentenyldiphosphate + Farnesyldiphosphate → PPi + H+ + Geranylgeranyl diphosphate in the cytosol. trans,trans-Farnesyl-diphosphate:isopentenyl-diphosphate farnesyltranstransferase (EC 2.5.1.29), encoded by (1590_._356_._peg_._1528 or 1590_._356_._peg_._491) or 1590_._356_._peg_._1527.
- Isopentenyldiphosphate ⇌ DMAPP in the cytosol. Isopentenyl-diphosphate delta3-delta2-isomerase (EC 5.3.3.2), encoded by 1590_._356_._peg_._2614.
- Isopentenyldiphosphate + DMAPP → PPi + H+ + Geranyldiphosphate in the cytosol. Dimethylallyl-diphosphate:isopentenyl-diphosphate (EC 2.5.1.1), encoded by 1590_._356_._peg_._2728.
- Isopentenyldiphosphate + Geranyldiphosphate → PPi + H+ + Farnesyldiphosphate in the cytosol. Geranyl-diphosphate:isopentenyl-diphosphate geranyltrans-transferase (EC 2.5.1.10), encoded by 1590_._356_._peg_._2728 or 1590_._356_._peg_._2728.
- 8 Isopentenyldiphosphate + Farnesyldiphosphate ⇌ 8 PPi + 8 H+ + Bactoprenyl diphosphate in the cytosol. Undecaprenyl diphosphate synthase (EC 2.5.1.31), encoded by 1590_._356_._peg_._762.
- 2 NAD + CoA + Mevalonic acid ⇌ 2 NADH + 2 H+ + HMG-CoA in the cytosol. (R)-Mevalonate:NAD+ oxidoreductase (CoA-acetylating) (EC 1.1.1.88), encoded by 1590_._356_._peg_._352.

Genes: 1590_._356_._peg_._1528, 1590_._356_._peg_._491, 1590_._356_._peg_._1527, 1590_._356_._peg_._2614, 1590_._356_._peg_._2612, 1590_._356_._peg_._2611, 1590_._356_._peg_._142, 1590_._356_._peg_._2084, 1590_._356_._peg_._2334, 1590_._356_._peg_._352, 1590_._356_._peg_._2728, 1590_._356_._peg_._2613, 1590_._356_._peg_._762